Purine metabolism - Salmonella enterica subsp. enterica serovar Agona 24249
KEGG pathway sens00230
Organism: Salmonella enterica subsp. enterica serovar Agona 24249 (Prokaryotes > Bacteria > Enterobacteria > Salmonella)
The steps and any description are KEGG's general ones. This genome's genes are matched to them by orthology.
Class: Metabolism > Nucleotide metabolism

De novo purine biosynthesis, PRPP + glutamine => IMP (module M00048, complete in this genome)
1) 5-Phospho-alpha-D-ribose 1-diphosphate + L-Glutamine => 5-Phosphoribosylamine. 5-Phosphoribosylamine + Diphosphate + L-Glutamate <=> L-Glutamine + 5-Phospho-alpha-D-ribose 1-diphosphate + H2O (R01072, EC 2.4.2.14). Catalysed by amidophosphoribosyltransferase: Q786_11660.
2) 5-Phosphoribosylamine => 5'-Phosphoribosylglycinamide. ATP + 5-Phosphoribosylamine + Glycine <=> ADP + Orthophosphate + 5'-Phosphoribosylglycinamide (R04144, EC 6.3.4.13). Catalysed by phosphoribosylamine---glycine ligase: Q786_20450.
3) 5'-Phosphoribosylglycinamide => 5'-Phosphoribosyl-N-formylglycinamide. 10-Formyltetrahydrofolate + 5'-Phosphoribosylglycinamide <=> Tetrahydrofolate + 5'-Phosphoribosyl-N-formylglycinamide (R04325, EC 2.1.2.2). Catalysed by phosphoribosylglycinamide formyltransferase 1: purN (Q786_12370). Alternatively: Formate + ATP + 5'-Phosphoribosylglycinamide <=> ADP + Orthophosphate + 5'-Phosphoribosyl-N-formylglycinamide (R06974, EC 6.3.1.21). Catalysed by phosphoribosylglycinamide formyltransferase 2: Q786_05790.
4) 5'-Phosphoribosyl-N-formylglycinamide => 2-(Formamido)-N1-(5'-phosphoribosyl)acetamidine. ATP + 5'-Phosphoribosyl-N-formylglycinamide + L-Glutamine + H2O <=> ADP + Orthophosphate + 2-(Formamido)-N1-(5'-phosphoribosyl)acetamidine + L-Glutamate (R04463, EC 6.3.5.3). Catalysed by phosphoribosylformylglycinamidine synthase: Q786_12700.
5) 2-(Formamido)-N1-(5'-phosphoribosyl)acetamidine => Aminoimidazole ribotide. ATP + 2-(Formamido)-N1-(5'-phosphoribosyl)acetamidine <=> ADP + Orthophosphate + Aminoimidazole ribotide (R04208, EC 6.3.3.1). Catalysed by phosphoribosylformylglycinamidine cyclo-ligase: Q786_12365.
6) Aminoimidazole ribotide => 5-Carboxyamino-1-(5-phospho-D-ribosyl)imidazole. ATP + Aminoimidazole ribotide + HCO3- <=> ADP + Orthophosphate + 5-Carboxyamino-1-(5-phospho-D-ribosyl)imidazole (R07404, EC 6.3.4.18). Catalysed by 5-(carboxyamino)imidazole ribonucleotide synthase: Q786_02630.
7) 5-Carboxyamino-1-(5-phospho-D-ribosyl)imidazole <=> 1-(5-Phospho-D-ribosyl)-5-amino-4-imidazolecarboxylate (R07405, EC 5.4.99.18). Catalysed by 5-(carboxyamino)imidazole ribonucleotide mutase: purE (Q786_02635).
8) 1-(5-Phospho-D-ribosyl)-5-amino-4-imidazolecarboxylate <=> 1-(5'-Phosphoribosyl)-5-amino-4-(N-succinocarboxamide)-imidazole. ATP + 1-(5-Phospho-D-ribosyl)-5-amino-4-imidazolecarboxylate + L-Aspartate <=> ADP + Orthophosphate + 1-(5'-Phosphoribosyl)-5-amino-4-(N-succinocarboxamide)-imidazole (R04591, EC 6.3.2.6). Catalysed by phosphoribosylaminoimidazole-succinocarboxamide synthase: Q786_12295.
9) 1-(5'-Phosphoribosyl)-5-amino-4-(N-succinocarboxamide)-imidazole <=> 1-(5'-Phosphoribosyl)-5-amino-4-imidazolecarboxamide. 1-(5'-Phosphoribosyl)-5-amino-4-(N-succinocarboxamide)-imidazole <=> Fumarate + 1-(5'-Phosphoribosyl)-5-amino-4-imidazolecarboxamide (R04559, EC 4.3.2.2). Catalysed by adenylosuccinate lyase: Q786_09100.
10) 1-(5'-Phosphoribosyl)-5-amino-4-imidazolecarboxamide => 1-(5'-Phosphoribosyl)-5-formamido-4-imidazolecarboxamide. 10-Formyltetrahydrofolate + 1-(5'-Phosphoribosyl)-5-amino-4-imidazolecarboxamide <=> Tetrahydrofolate + 1-(5'-Phosphoribosyl)-5-formamido-4-imidazolecarboxamide (R04560, EC 2.1.2.3). Catalysed by phosphoribosylaminoimidazolecarboxamide formyltransferase / IMP cyclohydrolase: purH (Q786_20455).
11) 1-(5'-Phosphoribosyl)-5-formamido-4-imidazolecarboxamide <=> IMP. IMP + H2O <=> 1-(5'-Phosphoribosyl)-5-formamido-4-imidazolecarboxamide (R01127, EC 3.5.4.10). Catalysed by phosphoribosylaminoimidazolecarboxamide formyltransferase / IMP cyclohydrolase: purH.

Guanine ribonucleotide biosynthesis, IMP => GDP,GTP (module M00050, complete in this genome)
1) IMP => Xanthosine 5'-phosphate. IMP + NAD+ + H2O <=> Xanthosine 5'-phosphate + NADH + H+ (R01130, EC 1.1.1.205). Catalysed by IMP dehydrogenase: Q786_12425.
2) Xanthosine 5'-phosphate => GMP. ATP + Xanthosine 5'-phosphate + Ammonia <=> AMP + Diphosphate + GMP (R01230, EC 6.3.5.2). Catalysed by GMP synthase (glutamine-hydrolysing): Q786_12045, guaA (Q786_12420). Alternatively: ATP + Xanthosine 5'-phosphate + L-Glutamine + H2O <=> AMP + Diphosphate + GMP + L-Glutamate (R01231, EC 6.3.5.2). Catalysed by GMP synthase (glutamine-hydrolysing): Q786_12045, guaA.
3) GMP <=> GDP. ATP + GMP <=> ADP + GDP (R00332, EC 2.7.4.8). Catalysed by guanylate kinase: gmk (Q786_18290).
4) GDP <=> GTP. ATP + GDP <=> ADP + GTP (R00330, EC 2.7.4.6). Catalysed by nucleoside-diphosphate kinase: Q786_12500.

Deoxyribonucleotide biosynthesis, ADP/GDP/CDP/UDP => dATP/dGTP/dCTP/dUTP (module M00053, complete in this genome)
1) ADP => dADP. dADP + Thioredoxin disulfide + H2O <=> Thioredoxin + ADP (R02017, EC 1.17.4.1). Catalysed by ribonucleoside-diphosphate reductase alpha chain: Q786_11225, Q786_13490; ribonucleoside-diphosphate reductase beta chain: Q786_11230, Q786_13495.
2) dADP <=> dATP. ATP + dADP <=> ADP + dATP (R01137, EC 2.7.4.6). Catalysed by nucleoside-diphosphate kinase: Q786_12500.
3) New starting compound: GDP => dGDP. dGDP + Thioredoxin disulfide + H2O <=> GDP + Thioredoxin (R02019, EC 1.17.4.1). Catalysed by ribonucleoside-diphosphate reductase alpha chain: Q786_11225, Q786_13490; ribonucleoside-diphosphate reductase beta chain: Q786_11230, Q786_13495.
4) dGDP <=> dGTP. ATP + dGDP <=> ADP + dGTP (R01857, EC 2.7.4.6). Catalysed by nucleoside-diphosphate kinase: Q786_12500.
5) New starting compound: CDP => dCDP. dCDP + Thioredoxin disulfide + H2O <=> Thioredoxin + CDP (R02024, EC 1.17.4.1). Catalysed by ribonucleoside-diphosphate reductase alpha chain: Q786_11225, Q786_13490; ribonucleoside-diphosphate reductase beta chain: Q786_11230, Q786_13495.
6) dCDP => dCTP. ATP + dCDP <=> ADP + dCTP (R02326, EC 2.7.4.6). Catalysed by nucleoside-diphosphate kinase: Q786_12500.
7) New starting compound: UDP => dUDP. dUDP + Thioredoxin disulfide + H2O <=> Thioredoxin + UDP (R02018, EC 1.17.4.1). Catalysed by ribonucleoside-diphosphate reductase alpha chain: Q786_11225, Q786_13490; ribonucleoside-diphosphate reductase beta chain: Q786_11230, Q786_13495.
8) dUDP => dUTP. ATP + dUDP <=> ADP + dUTP (R02331, EC 2.7.4.6). Catalysed by nucleoside-diphosphate kinase: Q786_12500.

Adenine ribonucleotide degradation, AMP => Urate (module M00958, partly present)
1) AMP => IMP. Reaction R00181. No gene is listed for this step.
2) IMP => Inosine. IMP + H2O <=> Inosine + Orthophosphate (R01126, EC 3.1.3.5, 3.1.3.-). Catalysed by 5'-nucleotidase: Q786_03350; 5'/3'-nucleotidase: surE (Q786_14105); 5'-nucleotidase / UDP-sugar diphosphatase: ushA (Q786_02435); GMP/IMP 5'-nucleotidase: Q786_17060.
3) From the substrate of step 1: AMP => Adenosine. AMP + H2O <=> Adenosine + Orthophosphate (R00183, EC 3.1.3.5). Catalysed by 5'-nucleotidase: Q786_03350; 5'/3'-nucleotidase: surE; 5'-nucleotidase / UDP-sugar diphosphatase: ushA.
4) Adenosine => Inosine. Adenosine + H2O <=> Inosine + Ammonia (R01560, EC 3.5.4.4). Catalysed by adenosine deaminase: Q786_07935; purine-nucleoside/S-methyl-5'-thioadenosine phosphorylase / adenosine deaminase: Q786_12910.
5) Inosine <=> Hypoxanthine. Inosine + Orthophosphate <=> Hypoxanthine + alpha-D-Ribose 1-phosphate (R01863, EC 2.4.2.1). Catalysed by purine-nucleoside phosphorylase: Q786_11965; purine-nucleoside phosphorylase: deoD (Q786_22630); purine-nucleoside/S-methyl-5'-thioadenosine phosphorylase / adenosine deaminase: Q786_12910; purine/pyrimidine-nucleoside phosphorylase: Q786_01925.
6) Hypoxanthine => Xanthine. Reaction R01768 or R01769. No gene is listed for this step.
7) Xanthine => Urate. Reaction R02103 or R02107. No gene is listed for this step.

Adenine ribonucleotide biosynthesis, IMP => ADP,ATP (module M00049, partly present)
1) IMP => N6-(1,2-Dicarboxyethyl)-AMP. GTP + IMP + L-Aspartate <=> GDP + Orthophosphate + N6-(1,2-Dicarboxyethyl)-AMP (R01135, EC 6.3.4.4). Catalysed by adenylosuccinate synthase: Q786_21500.
2) N6-(1,2-Dicarboxyethyl)-AMP => AMP. N6-(1,2-Dicarboxyethyl)-AMP <=> Fumarate + AMP (R01083, EC 4.3.2.2). Catalysed by adenylosuccinate lyase: Q786_09100.
3) AMP <=> ADP. Reaction R00127 or R00333. No gene is listed for this step.
4) ADP <=> ATP. ATP + NDP <=> ADP + Nucleoside triphosphate (R00331, EC 2.7.4.6). Catalysed by nucleoside-diphosphate kinase: Q786_12500.

Guanine ribonucleotide degradation, GMP => Urate (module M00959, partly present)
1) GMP => Guanosine. GMP + H2O <=> Guanosine + Orthophosphate (R01227, EC 3.1.3.5, 3.1.3.-). Catalysed by 5'-nucleotidase: Q786_03350; 5'/3'-nucleotidase: surE; 5'-nucleotidase / UDP-sugar diphosphatase: ushA; GMP/IMP 5'-nucleotidase: Q786_17060.
2) Guanosine <=> Guanine. Guanosine + Orthophosphate <=> Guanine + alpha-D-Ribose 1-phosphate (R02147, EC 2.4.2.1). Catalysed by purine-nucleoside phosphorylase: Q786_11965; purine-nucleoside phosphorylase: deoD; purine-nucleoside/S-methyl-5'-thioadenosine phosphorylase / adenosine deaminase: Q786_12910; purine/pyrimidine-nucleoside phosphorylase: Q786_01925.
3) Guanine => Xanthine. Reaction R01676. No gene is listed for this step.
4) Xanthine => Urate. Reaction R02103 or R02107. No gene is listed for this step.

Further reactions
5-Hydroxyisourate => 5-Hydroxy-2-oxo-4-ureido-2,5-dihydro-1H-imidazole-5-carboxylate. 5-Hydroxyisourate + H2O <=> 5-Hydroxy-2-oxo-4-ureido-2,5-dihydro-1H-imidazole-5-carboxylate (R06601, EC 3.5.2.17). Catalysed by 5-hydroxyisourate hydrolase: Q786_04900.
(S)-Allantoin <=> Allantoate. (S)-Allantoin + H2O <=> Allantoate (R02425, EC 3.5.2.5). Catalysed by allantoinase: Q786_02580.
D-Ribose 5-phosphate => 5-Phospho-alpha-D-ribose 1-diphosphate. ATP + D-Ribose 5-phosphate <=> AMP + 5-Phospho-alpha-D-ribose 1-diphosphate (R01049, EC 2.7.6.1). Catalysed by ribose-phosphate pyrophosphokinase: Q786_06295.
1-(5'-Phosphoribosyl)-5-amino-4-imidazolecarboxamide <=> 5-Amino-4-imidazolecarboxyamide. 1-(5'-Phosphoribosyl)-5-amino-4-imidazolecarboxamide + Diphosphate <=> 5-Amino-4-imidazolecarboxyamide + 5-Phospho-alpha-D-ribose 1-diphosphate (R04378, EC 2.4.2.7). Catalysed by adenine phosphoribosyltransferase: Q786_02380.
AMP => Adenine. AMP + H2O <=> Adenine + D-Ribose 5-phosphate (R00182, EC 3.2.2.4). Catalysed by AMP nucleosidase: Q786_09840; pyrimidine/purine-5'-nucleotide nucleosidase: Q786_14350.
Hypoxanthine => IMP. IMP + Diphosphate <=> Hypoxanthine + 5-Phospho-alpha-D-ribose 1-diphosphate (R01132, EC 2.4.2.8). Catalysed by hypoxanthine phosphoribosyltransferase: Q786_00900.
Adenine <=> Deoxyadenosine. Deoxyadenosine + Orthophosphate <=> Adenine + 2-Deoxy-D-ribose 1-phosphate (R02557, EC 2.4.2.1). Catalysed by purine-nucleoside phosphorylase: Q786_11965; purine-nucleoside phosphorylase: deoD.
dAMP <=> Deoxyadenosine. dAMP + H2O <=> Deoxyadenosine + Orthophosphate (R02088, EC 3.1.3.5, 3.1.3.89). Catalysed by 5'-nucleotidase: Q786_03350; 5'/3'-nucleotidase: surE; 5'-deoxynucleotidase: Q786_11505; 5'-nucleotidase / UDP-sugar diphosphatase: ushA.
Deoxyadenosine => Deoxyinosine. Deoxyadenosine + H2O <=> Deoxyinosine + Ammonia (R02556, EC 3.5.4.4). Catalysed by adenosine deaminase: Q786_07935.
Deoxyinosine <=> Hypoxanthine. Deoxyinosine + Orthophosphate <=> Hypoxanthine + 2-Deoxy-D-ribose 1-phosphate (R02748, EC 2.4.2.1). Catalysed by purine-nucleoside phosphorylase: Q786_11965; purine-nucleoside phosphorylase: deoD.
AMP <=> Adenine. AMP + Diphosphate <=> Adenine + 5-Phospho-alpha-D-ribose 1-diphosphate (R00190, EC 2.4.2.7). Catalysed by adenine phosphoribosyltransferase: Q786_02380.
Inosine <=> IMP. ATP + Inosine <=> ADP + IMP (R01131, EC 2.7.1.73). Catalysed by inosine kinase: Q786_02420.
Adenosine <=> Adenine. Adenosine + Orthophosphate <=> Adenine + alpha-D-Ribose 1-phosphate (R01561, EC 2.4.2.1). Catalysed by purine-nucleoside phosphorylase: Q786_11965; purine-nucleoside phosphorylase: deoD; purine-nucleoside/S-methyl-5'-thioadenosine phosphorylase / adenosine deaminase: Q786_12910; purine/pyrimidine-nucleoside phosphorylase: Q786_01925.
Xanthine => Xanthosine 5'-phosphate. Xanthosine 5'-phosphate + Diphosphate <=> Xanthine + 5-Phospho-alpha-D-ribose 1-diphosphate (R02142, EC 2.4.2.22, 2.4.2.8). Catalysed by hypoxanthine phosphoribosyltransferase: Q786_00900; xanthine phosphoribosyltransferase: Q786_01570.
Xanthosine 5'-phosphate => Xanthosine. Xanthosine 5'-phosphate + H2O <=> Xanthosine + Orthophosphate (R02719, EC 3.1.3.5). Catalysed by 5'-nucleotidase: Q786_03350; 5'/3'-nucleotidase: surE; 5'-nucleotidase / UDP-sugar diphosphatase: ushA.
Xanthosine <=> Xanthine. Xanthosine + Orthophosphate <=> Xanthine + alpha-D-Ribose 1-phosphate (R02297, EC 2.4.2.1). Catalysed by purine-nucleoside phosphorylase: Q786_11965; purine-nucleoside phosphorylase: deoD; purine/pyrimidine-nucleoside phosphorylase: Q786_01925.
Allantoate => (S)-Ureidoglycine. Allantoate + H2O <=> (S)-Ureidoglycine + Ammonia + CO2 (R02423, EC 3.5.3.9). Catalysed by allantoate deiminase: Q786_02600.
(S)-Ureidoglycine => (S)-Ureidoglycolate. (S)-Ureidoglycine + H2O <=> (S)-Ureidoglycolate + Ammonia (R05554, EC 3.5.3.26). Catalysed by (S)-ureidoglycine aminohydrolase: Q786_02595.
(S)-Ureidoglycolate <=> Urea + Glyoxylate. (S)-Ureidoglycolate <=> Glyoxylate + Urea (R00776, EC 4.3.2.3). Catalysed by ureidoglycolate lyase: Q786_02545.
(S)-Ureidoglycolate => Oxalureate. (S)-Ureidoglycolate + NAD+ <=> Oxalureate + NADH + H+ (R02935, EC 1.1.1.350). Catalysed by ureidoglycolate dehydrogenase (NAD+): Q786_02605.
Carbamoyl phosphate => HCO3- + Ammonia. ATP + Ammonia + HCO3- <=> ADP + Carbamoyl phosphate + H2O (R00150, EC 2.7.2.2). Catalysed by carbamate kinase: Q786_02625, Q786_22000.
(S)-Ureidoglycolate => Oxalureate. (S)-Ureidoglycolate + NADP+ <=> Oxalureate + NADPH + H+ (R02936, EC 1.1.1.154). Catalysed by ureidoglycolate dehydrogenase (NAD+): Q786_02605.
P1,P4-Bis(5'-adenosyl)tetraphosphate => ADP. P1,P4-Bis(5'-adenosyl)tetraphosphate + H2O <=> 2 ADP (R00125, EC 3.6.1.41). Catalysed by bis(5'-nucleosyl)-tetraphosphatase (symmetrical): apaH (Q786_00430).
ATP => AMP. ATP + H2O <=> AMP + Diphosphate (R00087, EC 3.6.1.9). Catalysed by nucleoside triphosphate diphosphatase: mazG (Q786_14240).
ATP => 3',5'-Cyclic AMP. ATP <=> 3',5'-Cyclic AMP + Diphosphate (R00089, EC 4.6.1.1). Catalysed by adenylate cyclase, class 1: cyaA (Q786_19305).
3',5'-Cyclic AMP => AMP. 3',5'-Cyclic AMP + H2O <=> AMP (R00191, EC 3.1.4.53). Catalysed by 3',5'-cyclic-AMP phosphodiesterase: Q786_15500.
ATP => dATP. ATP + Formate <=> dATP + CO2 + H2O (R11634, EC 1.1.98.6). Catalysed by ribonucleoside-triphosphate reductase (formate): Q786_21935.
GMP => IMP. IMP + Ammonia + NADP+ <=> GMP + NADPH + H+ (R01134, EC 1.7.1.7). Catalysed by GMP reductase: Q786_00715.
GMP <=> Guanosine. ATP + Guanosine <=> ADP + GMP (R01228, EC 2.7.1.73). Catalysed by inosine kinase: Q786_02420.
Guanine => GMP. GMP + Diphosphate <=> Guanine + 5-Phospho-alpha-D-ribose 1-diphosphate (R01229, EC 2.4.2.22, 2.4.2.8). Catalysed by hypoxanthine phosphoribosyltransferase: Q786_00900; xanthine phosphoribosyltransferase: Q786_01570.
dGTP => dGMP. dGTP + H2O <=> dGMP + Diphosphate (R01855, EC 3.6.1.-). Catalysed by XTP/dITP diphosphohydrolase: Q786_15040.
dGMP <=> Deoxyguanosine. dGMP + H2O <=> Deoxyguanosine + Orthophosphate (R01968, EC 3.1.3.5, 3.1.3.89). Catalysed by 5'-nucleotidase: Q786_03350; 5'/3'-nucleotidase: surE; 5'-deoxynucleotidase: Q786_11505; 5'-nucleotidase / UDP-sugar diphosphatase: ushA.
dGMP <=> dGDP. ATP + dGMP <=> ADP + dGDP (R02090, EC 2.7.4.8). Catalysed by guanylate kinase: gmk.
N6-Succino-2-amino-2'-deoxyadenylate => dZMP. N6-Succino-2-amino-2'-deoxyadenylate <=> dZMP + Fumarate (R12851, EC 4.3.2.2). Catalysed by adenylosuccinate lyase: Q786_09100.
dZMP => dZDP. dZMP + ATP <=> dZDP + ADP (R12852, EC 2.7.4.8). Catalysed by guanylate kinase: gmk.
dZDP => dZTP. dZDP + ATP <=> dZTP + ADP (R12853, EC 2.7.4.6). Catalysed by nucleoside-diphosphate kinase: Q786_12500.
Deoxyguanosine <=> Guanine. Deoxyguanosine + Orthophosphate <=> Guanine + 2-Deoxy-D-ribose 1-phosphate (R01969, EC 2.4.2.1). Catalysed by purine-nucleoside phosphorylase: Q786_11965; purine-nucleoside phosphorylase: deoD.
dGTP => Deoxyguanosine. dGTP + H2O <=> Deoxyguanosine + Triphosphate (R01856, EC 3.1.5.1). Catalysed by dGTPase: dgt (Q786_01100).
GTP => GMP. GTP + H2O <=> GMP + Diphosphate (R00426, EC 3.6.1.9). Catalysed by nucleoside triphosphate diphosphatase: mazG.
GTP => Guanosine 3'-diphosphate 5'-triphosphate. ATP + GTP <=> AMP + Guanosine 3'-diphosphate 5'-triphosphate (R00429, EC 2.7.6.5). Catalysed by GTP pyrophosphokinase: relA (Q786_14290); GTP diphosphokinase / guanosine-3',5'-bis(diphosphate) 3'-diphosphatase: Q786_18300; GTP pyrophosphokinase: Q786_09665.
Guanosine 3'-diphosphate 5'-triphosphate <=> Guanosine 3',5'-bis(diphosphate). Guanosine 3'-diphosphate 5'-triphosphate + H2O <=> Guanosine 3',5'-bis(diphosphate) + Orthophosphate (R03409, EC 3.6.1.11, 3.6.1.40). Catalysed by exopolyphosphatase / guanosine-5'-triphosphate,3'-diphosphate pyrophosphatase: Q786_12380, Q786_19180.
Guanosine 3',5'-bis(diphosphate) <=> GDP. Guanosine 3',5'-bis(diphosphate) + H2O <=> GDP + Diphosphate (R00336, EC 3.1.7.2). Catalysed by GTP diphosphokinase / guanosine-3',5'-bis(diphosphate) 3'-diphosphatase: Q786_18300.
GTP => 3',5'-Cyclic GMP. GTP <=> 3',5'-Cyclic GMP + Diphosphate (R00434, EC 4.6.1.1). Catalysed by adenylate cyclase, class 1: cyaA.
GTP => dGTP. GTP + Formate <=> dGTP + CO2 + H2O (R11633, EC 1.1.98.6). Catalysed by ribonucleoside-triphosphate reductase (formate): Q786_21935.
ITP => IDP. ITP + H2O <=> IDP + Orthophosphate (R00719, EC 3.6.1.73). Catalysed by inosine/xanthosine triphosphatase: yjjX (Q786_22700).
IDP <=> ITP. ATP + IDP <=> ADP + ITP (R00722, EC 2.7.4.6). Catalysed by nucleoside-diphosphate kinase: Q786_12500.
ITP => IMP. ITP + H2O <=> IMP + Diphosphate (R00720, EC 3.6.1.66). Catalysed by XTP/dITP diphosphohydrolase: Q786_15040; nucleoside triphosphate diphosphatase: mazG.
ADP-ribose => D-Ribose 5-phosphate. ADP-ribose + H2O <=> AMP + D-Ribose 5-phosphate (R01054, EC 3.6.1.13, 3.6.1.-). Catalysed by ADP-ribose diphosphatase: nudF (Q786_15510); ADP compounds hydrolase: nudE (Q786_17050).
alpha-D-Ribose 1-phosphate <=> D-Ribose 5-phosphate (R01057, EC 5.4.2.2, 5.4.2.7). Catalysed by phosphoglucomutase: Q786_03435; phosphopentomutase: Q786_22625.
XTP => Xanthosine 5'-phosphate. XTP + H2O <=> Xanthosine 5'-phosphate + Diphosphate (R02720, EC 3.6.1.66). Catalysed by XTP/dITP diphosphohydrolase: Q786_15040.
dIDP <=> dITP. ATP + dIDP <=> ADP + dITP (R03530, EC 2.7.4.6). Catalysed by nucleoside-diphosphate kinase: Q786_12500.
dITP => 2'-Deoxyinosine 5'-phosphate. dITP + H2O <=> 2'-Deoxyinosine 5'-phosphate + Diphosphate (R03531, EC 3.6.1.66). Catalysed by XTP/dITP diphosphohydrolase: Q786_15040.
2',3'-Cyclic AMP => 3'-AMP. 2',3'-Cyclic AMP + H2O <=> 3'-AMP (R03537, EC 3.1.4.16). Catalysed by 2',3'-cyclic-nucleotide 2'-phosphodiesterase / 3'-nucleotidase: cpdB (Q786_21690).
3'-AMP => Adenosine. 3'-AMP + H2O <=> Adenosine + Orthophosphate (R01562, EC 3.1.3.6). Catalysed by 2',3'-cyclic-nucleotide 2'-phosphodiesterase / 3'-nucleotidase: cpdB; 5'/3'-nucleotidase: surE.
2',3'-Cyclic GMP => Guanosine 3'-phosphate. 2',3'-Cyclic GMP + H2O <=> Guanosine 3'-phosphate (R05135, EC 3.1.4.16). Catalysed by 2',3'-cyclic-nucleotide 2'-phosphodiesterase / 3'-nucleotidase: cpdB.
Guanosine 3'-phosphate => Guanosine. Guanosine 3'-phosphate + H2O <=> Guanosine + Orthophosphate (R02148, EC 3.1.3.6). Catalysed by 2',3'-cyclic-nucleotide 2'-phosphodiesterase / 3'-nucleotidase: cpdB; 5'/3'-nucleotidase: surE.
Sulfate => Adenylyl sulfate. ATP + Sulfate <=> Diphosphate + Adenylyl sulfate (R00529, EC 2.7.7.4). Catalysed by sulfate adenylyltransferase subunit 1: cysN (Q786_14140); sulfate adenylyltransferase subunit 2: Q786_14145.
Adenylyl sulfate => 3'-Phosphoadenylyl sulfate. ATP + Adenylyl sulfate <=> ADP + 3'-Phosphoadenylyl sulfate (R00509, EC 2.7.1.25). Catalysed by adenylylsulfate kinase: Q786_14135.

Modules complete in this genome
De novo purine biosynthesis, PRPP + glutamine => IMP (M00048)
Guanine ribonucleotide biosynthesis, IMP => GDP,GTP (M00050)
Deoxyribonucleotide biosynthesis, ADP/GDP/CDP/UDP => dATP/dGTP/dCTP/dUTP (M00053)
PRPP biosynthesis, ribose-5P => PRPP (M00005)
